AGORA2 Enterococcus faecalis TX1341: Starch and sucrose metabolism
Organism: Enterococcus faecalis TX1341
13 reactions and 23 genes.

- cellobiose + Water => 2 D-glucose in the cytosol. 1,4-beta-D-Glucan glucohydrolase (EC 3.2.1.21), encoded by HMPREF9517_RS10015 or HMPREF9517_RS17030 or HMPREF9517_RS05680 or HMPREF9517_RS17055 or WP_002391620.1. MetaNetX MNXR6106.
- 2 D-Glucose 1-phosphate + proton <=> Alpha-D-Glucose 1,6-bisphosphate + D-glucose in the cytosol. D Glucose 1 phosphate D glucose 1 phosphate 6 phosphotransferase, encoded by WP_002385349.1. MetaNetX MNXR93696.
- Water + alpha-Methyl-D-glucoside <=> D-glucose + methanol in the cytosol. beta-glucosidase (methyl-alpha-D-glucoside) (EC 3.2.1.21), encoded by HMPREF9517_RS10015 or HMPREF9517_RS17030 or HMPREF9517_RS05680 or HMPREF9517_RS17055 or WP_002391620.1. MetaNetX MNXR94312.
- Water + beta-Methylglucoside <=> D-glucose + methanol in the cytosol. beta-glucosidase (EC 3.2.1.21), encoded by WP_002391620.1 or HMPREF9517_RS17055 or HMPREF9517_RS05680 or HMPREF9517_RS17030 or HMPREF9517_RS10015. MetaNetX MNXR94313.
- Maltose + hydrogenphosphate <=> beta D-Glucose 1-phosphate + D-glucose in the cytosol. Maltose phosphorylase (EC 2.4.1.8), encoded by unknown gene and (HMPREF9517_RS10325 or WP_002364697.1). MetaNetX MNXR93724.
- hydrogenphosphate + Trehalose <=> beta D-Glucose 1-phosphate + D-glucose in the cytosol. alpha,alpha-Trehalose:orthophosphate beta-D-glucosyltransferase (EC 2.4.1.64), encoded by (HMPREF9517_RS10325 or WP_002364697.1) and unknown gene. MetaNetX MNXR93767.
- 2 Sucrose <=> 1F-beta-D-Fructosylsucrose + D-glucose in the cytosol. Sucrose:sucrose 1F-beta-D-fructosyltransferase, encoded by HMPREF9517_RS07320 or WP_002356538.1.
- Water + Sucrose 6-phosphate => D-Fructose + D-Glucose 6-phosphate in the cytosol. beta-fructofuranosidase (EC 3.2.1.26), no gene assigned. MetaNetX MNXR82862.
- hydrogenphosphate + alpha,alpha-Trehalose 6-phosphate <=> D-Glucose 1-phosphate + D-Glucose 6-phosphate in the cytosol. trehalose 6-phosphate:phosphate b-D-glucosyltransferase (EC 2.4.1.216), encoded by HMPREF9517_RS14450. MetaNetX MNXR70913.
- 3-Phospho-D-glyceroyl phosphate + D-Glucose 1-phosphate => 3-Phospho-D-glycerate + Alpha-D-Glucose 1,6-bisphosphate in the cytosol. 3 phospho D glyceroyl phosphate alpha D glucose 1 phosphate 6 phosphotransferase, encoded by HMPREF9517_RS09885.
- Water + Maltose => 2 D-glucose in the cytosol. Alpha-Glucosidase (EC 3.2.1.20), encoded by (WP_002410182.1 or WP_002410714.1 or WP_002410713.1 or HMPREF9517_RS16510) or HMPREF9517_RS13395 or WP_002410151.1. KEGG R00028; MetaNetX MNXR101350.
- Water + Maltose 6-phosphate => D-Glucose 6-phosphate + D-glucose in the cytosol. maltose-6-phosphate hydrolase (EC 3.2.1.122), no gene assigned. MetaNetX MNXR93691.
- Acetyl-CoA + Maltose <=> Acetyl-maltose + Coenzyme A in the cytosol. maltose O-acetyltransferase (EC 2.3.1.79), encoded by HMPREF9517_RS03615 or HMPREF9517_RS03695 or HMPREF9517_RS09685 or WP_002363448.1 or HMPREF9517_RS04660. MetaNetX MNXR3392.

Genes: HMPREF9517_RS10015, HMPREF9517_RS17030, HMPREF9517_RS05680, HMPREF9517_RS17055, WP_002391620.1, HMPREF9517_RS09885, WP_002385349.1, WP_002410182.1, WP_002410714.1, WP_002410713.1, HMPREF9517_RS16510, HMPREF9517_RS13395, WP_002410151.1, HMPREF9517_RS03615, HMPREF9517_RS03695, HMPREF9517_RS09685, WP_002363448.1, HMPREF9517_RS04660, HMPREF9517_RS10325, WP_002364697.1, HMPREF9517_RS07320, WP_002356538.1, HMPREF9517_RS14450